ecoli_k12_genome (kshitijtandon/fisabio-gapseq-workshop): UMP biosynthesis III
Organism: an organism or community that the file does not name
8 reactions and 7 genes.

- H2O + L-Glutamine -> NH3 + L-Glutamate in the cytosol. L-Glutamine amidohydrolase (EC 6.3.5.5, 2.7.2.9), encoded by NP_414573.1 and NP_414574.1 and NP_416527.1.
- H2O + 2 ATP + L-Glutamine + H2CO3 -> Phosphate + 2 H+ + 2 ADP + L-Glutamate + Carbamoylphosphate in the cytosol. hydrogen-carbonate:L-glutamine amido-ligase (ADP-forming, carbamate-phosphorylating) (EC 6.3.5.5, 2.7.2.9), encoded by NP_414573.1 and NP_414574.1.
- Carbamoylphosphate + L-Aspartate <-> Phosphate + H+ + N-Carbamoyl-L-aspartate in the cytosol. Carbamoyl-phosphate:L-aspartate carbamoyltransferase (EC 2.1.3.2), encoded by NP_418666.1.
- H2O + S-Dihydroorotate <-> H+ + N-Carbamoyl-L-aspartate in the cytosol. (S)-Dihydroorotate amidohydrolase (EC 3.5.2.3), encoded by NP_415580.1.
- PRPP + Orotate -> PPi + H+ + Orotidylic acid in the cytosol. Orotidine-5'-phosphate:diphosphate phospho-alpha-D-ribosyl-transferase (EC 2.4.2.10), encoded by NP_418099.1.
- H+ + Orotidylic acid -> CO2 + UMP in the cytosol. orotidine-5'-phosphate carboxy-lyase (UMP-forming) (EC 4.1.1.23), encoded by NP_415797.1.
- NH3 + 2 ATP + H2CO3 -> Phosphate + 2 H+ + 2 ADP + Carbamoylphosphate in the cytosol. rxn07456 (EC 6.3.5.5, 2.7.2.9), encoded by NP_414573.1 and NP_414574.1.
- PRPP + 5-FU -> PPi + 5-Fluorouridine monophosphate in the cytosol. 5-fluorouridine monophosphate:diphosphate phospho-alpha-D-ribosyl-transferase (EC 2.4.2.10), encoded by NP_418099.1.

Genes: NP_414573.1, NP_414574.1, NP_416527.1, NP_415797.1, NP_418666.1, NP_418099.1, NP_415580.1